Glutamate metabolism in Corynebacterium variabile Mu292
Subsystem of AGORA2 Corynebacterium variabile Mu292, a genome-scale metabolic model of Corynebacterium variabile Mu292, version 2.01. It holds 9 reactions and 13 genes.

1. glutamate racemase, EC 5.1.1.3
   D-Glutamate <=> L-glutamate  (cytosol)
   Genes: CVAR292_RS04340

2. Glutamine Synthetase, EC 6.3.1.2
   ATP + L-glutamate + Ammonium => ADP + L-glutamine + H+ + phosphate  (cytosol)
   Genes: CVAR292_RS02715 or CVAR292_RS02600

3. glutaminase, EC 1.4.1.13, 1.4.7.1, 3.5.1.2, 3.5.1.38, 4.3.3.6, 6.3.4.2, 6.3.5.2, 6.3.5.4, 6.3.5.5
   L-glutamine + H2O => L-glutamate + Ammonium  (cytosol)
   Genes: CVAR292_RS03255 or CVAR292_RS02050

4. Glutamate Decarboxylase, EC 4.1.1.15
   L-glutamate + H+ => 4-Aminobutanoate + CO2  (cytosol)
   Genes: CVAR292_RS05785

5. 4-aminobutyrate transaminase, EC 2.6.1.19
   4-Aminobutanoate + 2-Oxoglutarate => L-glutamate + Succinic semialdehyde  (cytosol)
   Genes: CVAR292_RS13770 or CVAR292_RS09880

6. glutamate dehydrogenase (NADP), EC 1.4.1.4
   L-glutamate + H2O + NADP+ <=> 2-Oxoglutarate + H+ + NADPH + Ammonium  (cytosol)
   Genes: CVAR292_RS11270

7. L-Glutamate:NADP+ oxidoreductase (transaminating), EC 1.4.1.13
   2 L-glutamate + NADP+ <=> 2-Oxoglutarate + L-glutamine + H+ + NADPH  (cytosol)
   Genes: (CVAR292_RS09175 or CVAR292_RS09480) and CVAR292_RS09475

8. 1-pyrroline-5-carboxylate dehydrogenase, EC 1.5.1.12
   1-Pyrroline-5-carboxylate + 2 H2O + NAD+ => L-glutamate + H+ + NADH  (cytosol)
   Genes: CVAR292_RS07705

9. 1-pyrroline-5-carboxylate dehydrogenase, EC 1.5.1.12
   L-Glutamate 5-semialdehyde + H2O + NAD+ => L-glutamate + 2 H+ + NADH  (cytosol)
   Genes: CVAR292_RS07705

Genes: CVAR292_RS13770, CVAR292_RS09880, CVAR292_RS02715, CVAR292_RS02600, CVAR292_RS05785, CVAR292_RS11270, CVAR292_RS03255, CVAR292_RS02050, CVAR292_RS09175, CVAR292_RS09480, CVAR292_RS09475, CVAR292_RS04340, CVAR292_RS07705